# Biosynthesis of various antibiotics - Clostridium botulinum A ATCC 3502
KEGG pathway cbo00998
Organism: Clostridium botulinum A ATCC 3502 (Prokaryotes > Bacteria > Clostridia > Clostridium)
Genes are placed on KEGG's reference pathway by orthology. The organism may not use every step.
Only part of this genome's gene assignments is listed here.
Class: Metabolism > Biosynthesis of other secondary metabolites

Reactions:
Anthraniloyl-CoA => 2-Methylquinolin-4-ol. Anthraniloyl-CoA + 2 Malonyl-CoA <=> 2-Methylquinolin-4-ol + 3 CO2 + 3 CoA (R12049, EC 2.3.1.-). Catalysed by acyl carrier protein: acp (CBO2455), acpP (CBO3603).
